Biosynthesis of cofactors - Bifidobacterium breve 689b
KEGG pathway bbrv01240
Organism: Bifidobacterium breve 689b (Prokaryotes > Bacteria > Actinomycetota > Bifidobacterium)
The steps and any description are KEGG's general ones. This genome's genes are matched to them by orthology.
Class: Pathway map

## De novo pyrimidine biosynthesis, glutamine (+ PRPP) => UMP (module M00051, complete in this genome)
1) L-Glutamine => Carbamoyl phosphate. 2 ATP + L-Glutamine + HCO3- + H2O <=> 2 ADP + Orthophosphate + L-Glutamate + Carbamoyl phosphate (R00575, EC 6.3.5.5). Catalysed by carbamoyl-phosphate synthase large subunit: B689b_0642; carbamoyl-phosphate synthase small subunit: B689b_0641.
2) Carbamoyl phosphate => N-Carbamoyl-L-aspartate. Carbamoyl phosphate + L-Aspartate <=> Orthophosphate + N-Carbamoyl-L-aspartate (R01397, EC 2.1.3.2). Catalysed by aspartate carbamoyltransferase catalytic subunit: B689b_0985; aspartate carbamoyltransferase regulatory subunit: B689b_0986.
3) N-Carbamoyl-L-aspartate => (S)-Dihydroorotate. (S)-Dihydroorotate + H2O <=> N-Carbamoyl-L-aspartate (R01993, EC 3.5.2.3). Catalysed by dihydroorotase: B689b_0987.
4) (S)-Dihydroorotate => Orotate. (S)-Dihydroorotate + Quinone <=> Orotate + Hydroquinone (R01868, EC 1.3.5.2). Catalysed by dihydroorotate dehydrogenase: B689b_0468. Alternatively: (S)-Dihydroorotate + NAD+ <=> Orotate + H+ + NADH (R01869, EC 1.3.1.14). Catalysed by dihydroorotate dehydrogenase electron transfer subunit: B689b_0989; dihydroorotate dehydrogenase (NAD+) catalytic subunit: B689b_0990.
5) Orotate + 5-Phospho-alpha-D-ribose 1-diphosphate => Orotidine 5'-phosphate. Orotidine 5'-phosphate + Diphosphate <=> Orotate + 5-Phospho-alpha-D-ribose 1-diphosphate (R01870, EC 2.4.2.10). Catalysed by orotate phosphoribosyltransferase: B689b_0252, B689b_0991.
6) Orotidine 5'-phosphate => UMP. Orotidine 5'-phosphate <=> UMP + CO2 (R00965, EC 4.1.1.23). Catalysed by orotidine-5'-phosphate decarboxylase: B689b_0643, B689b_0988.

## NAD biosynthesis, aspartate => quinolinate => NAD (module M00115, complete in this genome)
1) L-Aspartate => Iminoaspartate. L-Aspartate + Oxygen <=> Iminoaspartate + Hydrogen peroxide (R00481, EC 1.4.3.16). Catalysed by L-aspartate oxidase: B689b_1246.
2) Iminoaspartate => Quinolinate. Quinolinate + 2 H2O + Orthophosphate <=> Iminoaspartate + Glycerone phosphate (R04292, EC 2.5.1.72). Catalysed by quinolinate synthase: B689b_1247.
3) Quinolinate => Nicotinate D-ribonucleotide. Nicotinate D-ribonucleotide + Diphosphate + CO2 <=> Quinolinate + 5-Phospho-alpha-D-ribose 1-diphosphate (R03348, EC 2.4.2.19). Catalysed by nicotinate-nucleotide pyrophosphorylase (carboxylating): B689b_1245.
4) Nicotinate D-ribonucleotide => Deamino-NAD+. ATP + Nicotinate D-ribonucleotide <=> Diphosphate + Deamino-NAD+ (R03005, EC 2.7.7.18). Catalysed by nicotinate-nucleotide adenylyltransferase: B689b_0735.
5) Deamino-NAD+ => NAD+. ATP + Deamino-NAD+ + L-Glutamine + H2O <=> AMP + Diphosphate + NAD+ + L-Glutamate (R00257, EC 6.3.5.1). Catalysed by NAD+ synthase (glutamine-hydrolysing): B689b_0817.

## Adenine ribonucleotide biosynthesis, IMP => ADP,ATP (module M00049, partly present)
1) IMP => N6-(1,2-Dicarboxyethyl)-AMP. GTP + IMP + L-Aspartate <=> GDP + Orthophosphate + N6-(1,2-Dicarboxyethyl)-AMP (R01135, EC 6.3.4.4). Catalysed by adenylosuccinate synthase: B689b_0085.
2) N6-(1,2-Dicarboxyethyl)-AMP => AMP. N6-(1,2-Dicarboxyethyl)-AMP <=> Fumarate + AMP (R01083, EC 4.3.2.2). Catalysed by adenylosuccinate lyase: B689b_1400.
3) AMP => ADP. ATP + AMP <=> 2 ADP (R00127, EC 2.7.4.3). Catalysed by adenylate kinase: B689b_1649.
4) ADP => ATP. Reaction R00331. No gene is listed for this step.

## Pyrimidine ribonucleotide biosynthesis, UMP => UDP/UTP,CDP/CTP (module M00052, partly present)
1) UMP <=> UDP. ATP + UMP <=> ADP + UDP (R00158, EC 2.7.4.22). Catalysed by uridylate kinase: B689b_1115.
2) UDP <=> UTP. Reaction R00156. No gene is listed for this step.
3) UTP => CTP. ATP + UTP + Ammonia <=> ADP + Orthophosphate + CTP (R00571, EC 6.3.4.2). Catalysed by CTP synthase: B689b_0916. Alternatively: ATP + UTP + L-Glutamine + H2O <=> ADP + Orthophosphate + CTP + L-Glutamate (R00573, EC 6.3.4.2). Catalysed by CTP synthase: B689b_0916.
4) CTP <=> CDP. Reaction R00570. No gene is listed for this step.

## C1-unit interconversion, prokaryotes (module M00140, partly present)
1) Tetrahydrofolate => 5,10-Methylenetetrahydrofolate. Reaction R00945. No gene is listed for this step.
2) 5,10-Methylenetetrahydrofolate <=> 5,10-Methenyltetrahydrofolate. 5,10-Methylenetetrahydrofolate + NADP+ <=> 5,10-Methenyltetrahydrofolate + NADPH (R01220, EC 1.5.1.5). Catalysed by methylenetetrahydrofolate dehydrogenase (NADP+) / methenyltetrahydrofolate cyclohydrolase: B689b_0769.
3) 5,10-Methenyltetrahydrofolate <=> 10-Formyltetrahydrofolate. 5,10-Methenyltetrahydrofolate + H2O <=> 10-Formyltetrahydrofolate + H+ (R01655, EC 3.5.4.9). Catalysed by methylenetetrahydrofolate dehydrogenase (NADP+) / methenyltetrahydrofolate cyclohydrolase: B689b_0769.
4) 10-Formyltetrahydrofolate => Tetrahydrofolate. Tetrahydrofolate + Formate + ATP <=> ADP + Orthophosphate + 10-Formyltetrahydrofolate (R00943, EC 6.3.4.3). Catalysed by formate--tetrahydrofolate ligase: B689b_0168.

## Coenzyme A biosynthesis, pantothenate => CoA (module M00120, partly present)
1) Pantothenate => D-4'-Phosphopantothenate. ATP + Pantothenate <=> ADP + D-4'-Phosphopantothenate (R03018, EC 2.7.1.33). Catalysed by type III pantothenate kinase: B689b_0510.
2) D-4'-Phosphopantothenate => (R)-4'-Phosphopantothenoyl-L-cysteine. Reaction R04230 or R04231. No gene is listed for this step.
3) (R)-4'-Phosphopantothenoyl-L-cysteine => Pantetheine 4'-phosphate. Reaction R03269. No gene is listed for this step.
4) Pantetheine 4'-phosphate => Dephospho-CoA. ATP + Pantetheine 4'-phosphate <=> Diphosphate + Dephospho-CoA (R03035, EC 2.7.7.3). Catalysed by pantetheine-phosphate adenylyltransferase: B689b_0392.
5) Dephospho-CoA => CoA. ATP + Dephospho-CoA <=> ADP + CoA (R00130, EC 2.7.1.24). Catalysed by dephospho-CoA kinase: B689b_0771.

## Further reactions
  L-Glutamate => L-Glutamyl-tRNA(Glu). tRNA(Glu) + L-Glutamate + ATP <=> L-Glutamyl-tRNA(Glu) + Diphosphate + AMP (R05578, EC 6.1.1.17). Catalysed by glutamyl-tRNA synthetase: B689b_0177.
  3-Ketoglutaryl-[acp] methyl ester => 3-Hydroxyglutaryl-[acp] methyl ester. 3-Ketoglutaryl-[acp] methyl ester + NADPH + H+ <=> 3-Hydroxyglutaryl-[acp] methyl ester + NADP+ (R10116, EC 1.1.1.100). Catalysed by 3-oxoacyl-[acyl-carrier protein] reductase: B689b_0118.
  3-Ketopimeloyl-[acp] methyl ester => 3-Hydroxypimeloyl-[acp] methyl ester. 3-Ketopimeloyl-[acp] methyl ester + NADPH + H+ <=> 3-Hydroxypimeloyl-[acp] methyl ester + NADP+ (R10120, EC 1.1.1.100). Catalysed by 3-oxoacyl-[acyl-carrier protein] reductase: B689b_0118.
  Riboflavin => FMN. ATP + Riboflavin <=> ADP + FMN (R00549, EC 2.7.1.26). Catalysed by riboflavin kinase / FMN adenylyltransferase: B689b_1633.
  FMN => FAD. ATP + FMN <=> Diphosphate + FAD (R00161, EC 2.7.7.2). Catalysed by riboflavin kinase / FMN adenylyltransferase: B689b_1633.
  1-Deoxy-D-xylulose 5-phosphate + Iminoglycine + Thiocarboxy-[sulfur-carrier protein] => 2-[(2R,5Z)-2-Carboxy-4-methylthiazol-5(2H)-ylidene]ethyl phosphate. 1-Deoxy-D-xylulose 5-phosphate + Iminoglycine + Thiocarboxy-[sulfur-carrier protein] <=> 2-[(2R,5Z)-2-Carboxy-4-methylthiazol-5(2H)-ylidene]ethyl phosphate + Sulfur-carrier protein + 2 H2O (R10247, EC 2.8.1.10). Catalysed by thiazole synthase: B689b_0708.
  Aminoimidazole ribotide => 4-Amino-2-methyl-5-(phosphooxymethyl)pyrimidine. Aminoimidazole ribotide + S-Adenosyl-L-methionine <=> 4-Amino-2-methyl-5-(phosphooxymethyl)pyrimidine + 5'-Deoxyadenosine + L-Methionine + Formate + CO (R03472, EC 4.1.99.17). Catalysed by phosphomethylpyrimidine synthase: B689b_1338.
  4-Amino-2-methyl-5-(phosphooxymethyl)pyrimidine => 4-Amino-5-hydroxymethyl-2-methylpyrimidine diphosphate. ATP + 4-Amino-2-methyl-5-(phosphooxymethyl)pyrimidine <=> ADP + 4-Amino-5-hydroxymethyl-2-methylpyrimidine diphosphate (R04509, EC 2.7.4.7). Catalysed by hydroxymethylpyrimidine/phosphomethylpyrimidine kinase: B689b_1340.
  1,4-Dihydroxy-2-naphthoate + all-trans-Polyprenyl diphosphate => Demethylmenaquinol. all-trans-Polyprenyl diphosphate + 1,4-Dihydroxy-2-naphthoate <=> Demethylmenaquinol + Diphosphate + CO2 (R10757, EC 2.5.1.74). Catalysed by 1,4-dihydroxy-2-naphthoate polyprenyltransferase: B689b_1604.
  7,8-Dihydroneopterin => 6-(Hydroxymethyl)-7,8-dihydropterin. 7,8-Dihydroneopterin <=> Glycolaldehyde + 6-(Hydroxymethyl)-7,8-dihydropterin (R03504, EC 4.1.2.25). Catalysed by dihydroneopterin aldolase / 2-amino-4-hydroxy-6-hydroxymethyldihydropteridine diphosphokinase: B689b_1528.
  6-(Hydroxymethyl)-7,8-dihydropterin => Dihydropteroate. 6-(Hydroxymethyl)-7,8-dihydropterin + 4-Aminobenzoate <=> Dihydropteroate + H2O (R03066, EC 2.5.1.15). Catalysed by dihydropteroate synthase: B689b_1529.
  6-Hydroxymethyl-7,8-dihydropterin diphosphate => Dihydropteroate. 6-Hydroxymethyl-7,8-dihydropterin diphosphate + 4-Aminobenzoate <=> Diphosphate + Dihydropteroate (R03067, EC 2.5.1.15). Catalysed by dihydropteroate synthase: B689b_1529.
  Dihydropteroate => Dihydrofolate. ATP + Dihydropteroate + L-Glutamate <=> ADP + Orthophosphate + Dihydrofolate (R02237, EC 6.3.2.12, 6.3.2.17). Catalysed by dihydrofolate synthase / folylpolyglutamate synthase: B689b_1273.
  Dihydrofolate <=> Tetrahydrofolate. Tetrahydrofolate + NAD+ <=> Dihydrofolate + NADH + H+ (R00936, EC 1.5.1.3). Catalysed by dihydrofolate reductase: B689b_1592.
  Dihydrofolate <=> Tetrahydrofolate. Tetrahydrofolate + NADP+ <=> Dihydrofolate + NADPH + H+ (R00939, EC 1.5.1.3). Catalysed by dihydrofolate reductase: B689b_1592.
  D-Glucose 1-phosphate => UDP-glucose. UTP + D-Glucose 1-phosphate <=> Diphosphate + UDP-glucose (R00289, EC 2.7.7.9). Catalysed by UTP--glucose-1-phosphate uridylyltransferase: B689b_1042.
  2-Oxo-3-hydroxy-4-phosphobutanoate <=> O-Phospho-4-hydroxy-L-threonine. O-Phospho-4-hydroxy-L-threonine + 2-Oxoglutarate <=> 2-Oxo-3-hydroxy-4-phosphobutanoate + L-Glutamate (R05085, EC 2.6.1.52). Catalysed by phosphoserine aminotransferase: B689b_1599.
  Thiamine => Thiamin diphosphate. ATP + Thiamine <=> AMP + Thiamin diphosphate (R00619, EC 2.7.6.2). Catalysed by thiamine pyrophosphokinase: B689b_1261.
  L-Valine <=> 3-Methyl-2-oxobutanoic acid. L-Valine + 2-Oxoglutarate <=> 3-Methyl-2-oxobutanoic acid + L-Glutamate (R01214, EC 2.6.1.42). Catalysed by branched-chain amino acid aminotransferase: B689b_0938.
  3-Aminopropanal => beta-Alanine. 3-Aminopropanal + NAD+ + H2O <=> beta-Alanine + NADH + H+ (R00904, EC 1.2.1.3). Catalysed by aldehyde dehydrogenase (NAD+): B689b_0577.
  L-Glutamate => gamma-L-Glutamyl-L-cysteine. ATP + L-Glutamate + L-Cysteine <=> ADP + Orthophosphate + gamma-L-Glutamyl-L-cysteine (R00894, EC 6.3.2.2). Catalysed by glutamate---cysteine ligase: B689b_1474.
  D-Ribose 5-phosphate + D-Glyceraldehyde 3-phosphate + L-Glutamine => Pyridoxal phosphate. D-Ribose 5-phosphate + D-Glyceraldehyde 3-phosphate + L-Glutamine <=> Pyridoxal phosphate + L-Glutamate + 3 H2O + Orthophosphate (R10089, EC 4.3.3.6). Catalysed by pyridoxal 5'-phosphate synthase pdxS subunit: B689b_0545; pyridoxal 5'-phosphate synthase pdxT subunit: B689b_0546.
  Chorismate => 4-Amino-4-deoxychorismate. Chorismate + L-Glutamine <=> 4-Amino-4-deoxychorismate + L-Glutamate (R01716, EC 2.6.1.85). Catalysed by para-aminobenzoate synthetase component II: B689b_0053.
  GTP => 7,8-Dihydroneopterin 3'-triphosphate. GTP + H2O <=> 7,8-Dihydroneopterin 3'-triphosphate + Formate (R00424, EC 3.5.4.16). Catalysed by GTP cyclohydrolase IA: B689b_1530.
  NAD+ => NADP+. ATP + NAD+ <=> ADP + NADP+ (R00104, EC 2.7.1.23). Catalysed by NAD+ kinase: B689b_0722.
  Dihydrofolate <=> Folate. Dihydrofolate + NAD+ <=> Folate + NADH + H+ (R02235, EC 1.5.1.3). Catalysed by dihydrofolate reductase: B689b_1592.
  Folate => Tetrahydrofolate. Tetrahydrofolate + 2 NAD+ <=> Folate + 2 NADH + 2 H+ (R00937, EC 1.5.1.3). Catalysed by dihydrofolate reductase: B689b_1592.
  Tetrahydrofolate <=> THF-L-glutamate. ATP + Tetrahydrofolate + L-Glutamate <=> ADP + Orthophosphate + THF-L-glutamate (R00942, EC 6.3.2.17). Catalysed by dihydrofolate synthase / folylpolyglutamate synthase: B689b_1273.
  Folate => Tetrahydrofolate. Tetrahydrofolate + 2 NADP+ <=> Folate + 2 NADPH + 2 H+ (R00940, EC 1.5.1.3). Catalysed by dihydrofolate reductase: B689b_1592.
  Dihydrofolate <=> Folate. Dihydrofolate + NADP+ <=> Folate + NADPH + H+ (R02236, EC 1.5.1.3). Catalysed by dihydrofolate reductase: B689b_1592.
  Thiamine => 5-(2-Hydroxyethyl)-4-methylthiazole + 4-Amino-5-hydroxymethyl-2-methylpyrimidine. Thiamine + H2O <=> 4-Amino-5-hydroxymethyl-2-methylpyrimidine + 5-(2-Hydroxyethyl)-4-methylthiazole + H+ (R02133, EC 3.5.99.2). Catalysed by thiaminase (transcriptional activator TenA): B689b_0975.
  4-Amino-5-hydroxymethyl-2-methylpyrimidine => 4-Amino-2-methyl-5-(phosphooxymethyl)pyrimidine. ATP + 4-Amino-5-hydroxymethyl-2-methylpyrimidine <=> ADP + 4-Amino-2-methyl-5-(phosphooxymethyl)pyrimidine (R03471, EC 2.7.1.49). Catalysed by hydroxymethylpyrimidine/phosphomethylpyrimidine kinase: B689b_1340.
  5-(2-Hydroxyethyl)-4-methylthiazole => 4-Methyl-5-(2-phosphooxyethyl)thiazole. ATP + 5-(2-Hydroxyethyl)-4-methylthiazole <=> ADP + 4-Methyl-5-(2-phosphooxyethyl)thiazole (R04448, EC 2.7.1.50). Catalysed by hydroxyethylthiazole kinase: B689b_1337.
  Enzyme N6-(dihydrolipoyl)lysine <=> Enzyme N6-(lipoyl)lysine. Enzyme N6-(dihydrolipoyl)lysine + NAD+ <=> Enzyme N6-(lipoyl)lysine + NADH + H+ (R07618, EC 1.8.1.4). Catalysed by dihydrolipoyl dehydrogenase: B689b_0683.
  Pyridoxal <=> Pyridoxal phosphate. ATP + Pyridoxal <=> ADP + Pyridoxal phosphate (R00174, EC 2.7.1.35). Catalysed by pyridoxine kinase: B689b_0839.
  L-Methionine => S-Adenosyl-L-methionine. Orthophosphate + Diphosphate + S-Adenosyl-L-methionine <=> ATP + L-Methionine + H2O (R00177, EC 2.5.1.6). Catalysed by S-adenosylmethionine synthetase: B689b_1422.
  Nicotinamide => Nicotinate. Nicotinamide + H2O <=> Nicotinate + Ammonia (R01268, EC 3.5.1.19). Catalysed by nicotinamidase/pyrazinamidase: B689b_0888.
  Nicotinate => Nicotinate D-ribonucleotide. Nicotinate D-ribonucleotide + Diphosphate + ADP + Orthophosphate <=> Nicotinate + 5-Phospho-alpha-D-ribose 1-diphosphate + ATP + H2O + H+ (R01724, EC 6.3.4.21). Catalysed by nicotinate phosphoribosyltransferase: B689b_0397.
  Pyridoxine <=> Pyridoxine phosphate. ATP + Pyridoxine <=> ADP + Pyridoxine phosphate (R01909, EC 2.7.1.35). Catalysed by pyridoxine kinase: B689b_0839.
  L-Cysteine => [Enzyme]-S-sulfanylcysteine. [Enzyme]-cysteine + L-Cysteine <=> [Enzyme]-S-sulfanylcysteine + L-Alanine (R07460, EC 2.8.1.7). Catalysed by cysteine desulfurase: B689b_1244.
  Octanoic acid => [Lipoyl-carrier protein E2]-N6-octanoyl-L-lysine. ATP + Octanoic acid + Lipoyl-carrier protein E2 <=> [Lipoyl-carrier protein E2]-N6-octanoyl-L-lysine + AMP + Diphosphate (R12429, EC 6.3.1.20). Catalysed by lipoate---protein ligase: B689b_0464.
  7,8-Dihydrobiopterin => Tetrahydrobiopterin. Tetrahydrobiopterin + NADP+ <=> 7,8-Dihydrobiopterin + NADPH + H+ (R11765, EC 1.5.1.3). Catalysed by dihydrofolate reductase: B689b_1592.
  THF-polyglutamate <=> THF-polyglutamate. ATP + THF-polyglutamate(n) + L-Glutamate <=> ADP + Orthophosphate + THF-polyglutamate(n+1) (R04241, EC 6.3.2.17). Catalysed by dihydrofolate synthase / folylpolyglutamate synthase: B689b_1273.

## Modules complete in this genome
  De novo pyrimidine biosynthesis, glutamine (+ PRPP) => UMP (M00051)
  NAD biosynthesis, aspartate => quinolinate => NAD (M00115)
  Pyridoxal phosphate biosynthesis, R5P + glyceraldehyde-3P + glutamine => pyridoxal-P (M00916)
